Path2Models BMID000000141533: Streptomycin biosynthesis
Organism: Rickettsia canadensis (strain McKiel)
2 reactions and 2 genes.
The model assigns no subsystems; reactions are grouped by the KEGG pathway of their KEGG reaction, so a group may be only a fragment of its pathway. Arrows are two-way because the pipeline did not curate directions.

1. 1D-myo-Inositol 3-phosphate phosphohydrolase (MNXR3546_i), EC 3.1.3.25
   H2O + 1D-myo-inositol 3-phosphate(2-) <-> myo-inositol + phosphate  (intracellular)
   Genes: A1E_01380
   KEGG R01187

2. dTDP-6-deoxy-L-talose:NADP+ 4-oxidoreductase (MNXR19172_i), EC 1.1.1.133, 1.1.1.134
   H(+) + dTDP-4-dehydro-6-deoxy-L-mannose(2-) + NADPH <-> NADP(+) + dTDP-6-deoxy-beta-L-mannose  (intracellular)
   Genes: A1E_03820
   KEGG R02776, R02777